Squalene and cholesterol synthesis in Methanosphaera stadtmanae DSM 3091
Subsystem of AGORA 1.03 Methanosphaera stadtmanae DSM 3091, a genome-scale metabolic model of Methanosphaera stadtmanae DSM 3091. It holds 3 reactions and 3 genes.

- CoA + H+ + Hydroxymethylglutaryl-CoA <-> Acetoacetyl-CoA + Acetyl-CoA + H2O in the cytosol. Hydroxymethylglutaryl CoA synthase (EC 2.3.3.10), encoded by g.948.peg.136.
- Isopentenyl diphosphate <-> Dimethylallyl diphosphate in the cytosol. Isopentenyl-Diphosphate D-Isomerase (EC 5.3.3.2), encoded by g.948.peg.1304.
- ATP + (R)-mevalonate -> (R)-5-phosphonatomevalonate(3-) + ADP + H+ in the cytosol. Mevalonate Kinase (ATP) Cytosol, encoded by g.948.peg.1389.